Methionine and cysteine metabolism in Staphylococcus hominis subsp hominis C80
Subsystem of AGORA2 Staphylococcus hominis subsp hominis C80, a genome-scale metabolic model of Staphylococcus hominis subsp hominis C80, version 2.01. It holds 22 reactions and 26 genes.

reaction | equation | compartment | EC | gene rule | PMID
5MTHCYST: Methyltransferase | 5 Methyltetrahydropteroyltri L glutamate + S-Adenosyl-L-homocysteine + H+ ⇌ S-Adenosyl-L-methionine + Tetrahydropteroyltri L glutamate | cytosol | 2.1.1.- | g.1455.peg.1248 | -
AHCYSNS_r: S-adenosylhomocysteine nucleosidase reversible | S-Adenosyl-L-homocysteine + H2O ⇌ Adenine + S-Ribosyl-L-homocysteine | cytosol | 3.2.2.9 | g.1455.peg.685 and g.1455.peg.685 | -
RHCCE: S-ribosylhomocysteine cleavage enzyme | S-Ribosyl-L-homocysteine → 4,5-dihydroxy-2,3-pentanedione + L-homocysteine | cytosol | 4.4.1.21 | g.1455.peg.2090 | -
CYSTS: Cystathionine Beta-Synthase | L-homocysteine + L-serine → L-cystathionine + H2O | cytosol | 4.2.1.22 | 435837.3.2191_5.peg or 435837.3.24_8.peg | -
CYSTGL: Cystathionine G-Lyase | L-cystathionine + H2O → 2-Oxobutanoate + L-cysteine + Ammonium | cytosol | 4.4.1.1 | g.1455.peg.1690 | -
CYSDS: Cysteine Desulfhydrase | L-cysteine + H2O → Hydrogen sulfide + Ammonium + Pyruvate | cytosol | 4.4.1.1 | g.1455.peg.1690 or g.1455.peg.1494 | -
CYSS: cysteine synthase | O-Acetyl-L-serine + Hydrogen sulfide → Acetate + L-cysteine + H+ | cytosol | 2.5.1.47 | 435837.3.2191_5.peg or 435837.3.24_8.peg | -
CYSS3r: cysteine synthase (Thiosulfate) | O-Acetyl-L-serine + Reduced thioredoxin + thiosulfate(2-) ⇌ Acetate + L-cysteine + H+ + Sulfite + Oxidized thioredoxin | cytosol | 2.5.1.47 | 435837.3.peg.2191 | -
METB1: O-Acetyl-L-homoserine succinate-lyase (adding cysteine) | O-Acetyl-L-homoserine + L-cysteine → Acetate + L-cystathionine + H+ | cytosol | 2.5.1.48 | 435837.3.59.peg | -
CYSTL: cystathionine b-lyase | L-cystathionine + H2O → L-homocysteine + Ammonium + Pyruvate | cytosol | 4.4.1.8 | 435837.3.60_18.peg | -
MTHPTGHM: 5 methyltetrahydropteroyltriglutamate homocysteine S methyltransferase | 5 Methyltetrahydropteroyltri L glutamate + L-homocysteine → L-methionine + Tetrahydropteroyltri L glutamate | cytosol | 2.1.1.14 | 435837.3.2082_20.peg or 435837.3.62_18.peg | -
METAT: Methionine Adenosyltransferase | ATP + H2O + L-methionine → S-Adenosyl-L-methionine + phosphate + Diphosphate | cytosol | 2.5.1.6 | g.1455.peg.488 | -
METSOXR1r: L-methionine-S-oxide reductase, reversible | L-Methionine Sulfoxide + Reduced thioredoxin ⇌ H2O + L-methionine + Oxidized thioredoxin | cytosol | 1.8.4.13, 1.8.4.14 | g.1455.peg.1097 or g.1455.peg.62 or g.1455.peg.210 | -
SHSL1r: O-succinylhomoserine lyase reversible | L-cysteine + O-Succinyl-L-homoserine ⇌ L-cystathionine + H+ + Succinate | cytosol | 4.2.99.9 | 435837.3.peg.59 | -
SHSL2: O-succinylhomoserine lyase (H2S), irreversible | Hydrogen sulfide + O-Succinyl-L-homoserine → H+ + L-homocysteine + Succinate | cytosol | 4.2.99.9 | 435837.3.peg.59 | -
HSERTA: homoserine O-trans-acetylase | Acetyl-CoA + L-homoserine ⇌ O-Acetyl-L-homoserine + CoA | cytosol | 2.3.1.31 | 435837.3.91.peg | -
MCLOR: 3-Mercaptolactate:NAD+ Oxidoreductase | 3-Mercaptolactate + NAD+ ⇌ H+ + 3-mercaptopyruvate + NADH | cytosol | 1.1.1.27 | g.1455.peg.1495 | -
MCPST: 3-Mercaptopyruvate Sulfurtransferase | hydrogen cyanide + 3-mercaptopyruvate → H+ + Pyruvate + thiocyanate | cytosol | 2.8.1.2 | g.1455.peg.1358 | -
RE3009C | Phosphoadenosine phosphosulfate + Reduced thioredoxin → 2 H+ + adenosine 3,5-bismonophosphate(4-) + Sulfite + Oxidized thioredoxin | cytosol | - | g.1455.peg.1156 and g.1455.peg.1156 | -
SERATi: Serine acetyltransferase (EC 2.3.1.30) | Acetyl-CoA + L-serine → O-Acetyl-L-serine + CoA | cytosol | 2.3.1.30 | 435837.3.1112_1.peg or 435837.3.1498_3.peg | -
SHSL4: O-succinylhomoserine lyase (elimination) | H2O + O-Succinyl-L-homoserine → 2-Oxobutanoate + H+ + Ammonium + Succinate | cytosol | - | g.1455.peg.1356 | -
r0060: L-Serine Ammonia-Lyase Ec:4.3.1.17 | L-serine → Ammonium + Pyruvate | cytosol | 4.3.1.17 | g.1455.peg.1076 and g.1455.peg.1312 | -

Genes: g.1455.peg.1248, g.1455.peg.685, g.1455.peg.1690, g.1455.peg.1494, 435837.3.2191_5.peg, 435837.3.24_8.peg, 435837.3.peg.2191, 435837.3.60_18.peg, 435837.3.91.peg, g.1455.peg.1495, g.1455.peg.1358, g.1455.peg.488, 435837.3.59.peg, g.1455.peg.1097, g.1455.peg.62, g.1455.peg.210, 435837.3.2082_20.peg, 435837.3.62_18.peg, g.1455.peg.1156, g.1455.peg.2090, 435837.3.1112_1.peg, 435837.3.1498_3.peg, 435837.3.peg.59, g.1455.peg.1356, g.1455.peg.1076, g.1455.peg.1312